BPE_RA6 (Devlin-Moyer/macaw): Phenylalanine, tyrosine and tryptophan biosynthesis
Organism: an organism or community that the file does not name
20 reactions and 22 genes.

1. L-arogenate hydro-lyase (decarboxylating; L-phenylalanine-forming), EC 4.2.1.51, 4.2.1.91
   L-Arogenate -> H2O + CO2 + L-Phenylalanine  (system)
   Genes: BP1852 or BP1364 or BP1573 or BP0946 or BP2318

2. L-arogenate:NAD+ oxidoreductase, EC 1.3.1.43, 1.3.1.79
   NAD+ + L-Arogenate <-> NADH + CO2 + H+ + L-Tyrosine  (system)
   Genes: BP0947

3. N-(5-Phospho-D-ribosyl)anthranilate:pyrophosphate phosphoribosyl-transferase, EC 2.4.2.18
   Diphosphate + N-(5-Phospho-D-ribosyl)anthranilate <-> Anthranilate + 5-Phospho-alpha-D-ribose 1-diphosphate  (system)
   Genes: BP3262 or BP3263

4. chorismate pyruvate-lyase (amino-accepting; anthranilate-forming), EC 4.1.3.27
   Ammonia + Chorismate <-> H2O + Pyruvate + Anthranilate  (system)
   Genes: BP3262 or BP3264 or BP3263

5. Chorismate pyruvate-lyase (amino-accepting), EC 4.1.3.27
   L-Glutamine + Chorismate <-> Pyruvate + L-Glutamate + Anthranilate  (system)
   Genes: BP3262 or BP3264 or BP3263

6. L-arogenate:2-oxoglutarate aminotransferase, EC 2.6.1.57, 2.6.1.78
   Oxaloacetate + L-Arogenate <-> L-Aspartate + Prephenate  (system)
   Genes: BP1795 or BP2858

7. prephenate hydro-lyase (decarboxylating; phenylpyruvate-forming), EC 4.2.1.51, 4.2.1.91
   Prephenate <-> H2O + CO2 + Phenylpyruvate  (system)
   Genes: BP1852 or BP1364 or BP1573 or BP0946 or BP2318

8. Chorismate pyruvatemutase, EC 5.4.99.5
   Chorismate <-> Prephenate  (system)
   Genes: BP0946 or BP2318

9. Prephenate:NAD+ oxidoreductase(decarboxylating), EC 1.3.1.12
   NAD+ + Prephenate <-> NADH + CO2 + H+ + 3-(4-Hydroxyphenyl)pyruvate  (system)
   Genes: BP0947

10. Phosphoenolpyruvate:D-erythrose-4-phosphate C-(1-carboxyvinyl)transferase (phosphate hydrolysing, 2-carboxy-2-oxoethyl-forming), EC 2.5.1.54
   H2O + Phosphoenolpyruvate + D-Erythrose 4-phosphate <-> Orthophosphate + 2-Dehydro-3-deoxy-D-arabino-heptonate 7-phosphate  (system)
   Genes: BP2908

11. 2-Dehydro-3-deoxy-D-arabino-heptonate 7-phosphate phosphate-lyase (cyclyzing), EC 4.2.3.4
   2-Dehydro-3-deoxy-D-arabino-heptonate 7-phosphate <-> Orthophosphate + 3-Dehydroquinate  (system)
   Genes: BP3656 or BP3657

12. 3-Dehydroquinate hydro-lyase, EC 4.2.1.10
   3-Dehydroquinate <-> H2O + 3-Dehydroshikimate  (system)
   Genes: BP2998

13. Shikimate:NADP+ 3-oxidoreductase, EC 1.1.1.25, 1.1.1.282
   NADP+ + Shikimate <-> NADPH + H+ + 3-Dehydroshikimate  (system)
   Genes: BP3004

14. ATP:shikimate 3-phosphotransferase, EC 2.7.1.71
   ATP + Shikimate <-> ADP + Shikimate 3-phosphate  (system)
   Genes: BP3656 or BP3657

15. Phosphoenolpyruvate:3-phosphoshikimate 5-O-(1-carboxyvinyl)-transferase, EC 2.5.1.19
   Phosphoenolpyruvate + Shikimate 3-phosphate <-> Orthophosphate + 5-O-(1-Carboxyvinyl)-3-phosphoshikimate  (system)
   Genes: BP0948

16. 5-O-(1-Carboxyvinyl)-3-phosphoshikimate phosphate-lyase (chorismate-forming), EC 4.2.3.5
   5-O-(1-Carboxyvinyl)-3-phosphoshikimate <-> Orthophosphate + Chorismate  (system)
   Genes: BP1462

17. N-(5-Phospho-beta-D-ribosyl)anthranilate ketol-isomerase, EC 5.3.1.24
   N-(5-Phospho-D-ribosyl)anthranilate <-> 1-(2-Carboxyphenylamino)-1-deoxy-D-ribulose 5-phosphate  (system)
   Genes: BP1490

18. 1-(2-Carboxyphenylamino)-1-deoxy-D-ribulose-5-phosphate carboxy-lyase(cyclizing), EC 4.1.1.48
   1-(2-Carboxyphenylamino)-1-deoxy-D-ribulose 5-phosphate <-> H2O + CO2 + Indoleglycerol phosphate  (system)
   Genes: BP3261

19. (1S,2R)-1-C-(indol-3-yl)glycerol 3-phosphate D-glyceraldehyde-3-phosphate-lyase, EC 4.1.2.8, 4.2.1.20
   Indoleglycerol phosphate <-> D-Glyceraldehyde 3-phosphate + Indole  (system)
   Genes: BP3590 or BP3589

20. L-serine hydro-lyase (adding indole; L-tryptophan-forming), EC 4.2.1.20, 4.2.1.122
   L-Serine + Indole <-> H2O + L-Tryptophan  (system)
   Genes: BP3590 or BP3589